AGORA2 Acinetobacter baumannii Ab11111: Unassigned
Organism: Acinetobacter baumannii Ab11111
5 reactions and 4 genes.

1. Propanoate:CoA ligase (AMP-forming) irreversible (r0318i)
   ATP + proton + Propionate => Propinol adenylate + Diphosphate  (cytosol)
   Genes: W9G_RS05510

2. Propinol Adenylate:Coa Ligase (AMP-Forming) Ec:6.2.1.17 Ec:6.2.1.1 (r0220)
   Propinol adenylate + Coenzyme A <=> AMP + proton + Propanoyl-CoA  (cytosol)
   Genes: W9G_RS05510

3. ATP:(R)-Glycerate 3-Phosphotransferase Ec:2.7.1.31 (r0339)
   ATP + D-glycerate => 3-Phospho-D-glycerate + ADP + proton  (cytosol)
   Genes: W9G_RS09275

4. Isocitrate:NADP+ Oxidoreductase (Decarboxylating) Ec:1.1.1.42 (r0422)
   Isocitrate + Nicotinamide adenine dinucleotide phosphate <=> oxalatosuccinate(3-) + proton + Nicotinamide adenine dinucleotide phosphate - reduced  (cytosol)
   Genes: W9G_RS09910 or W9G_RS09920

5. Oxalosuccinate:NADP+ Oxidoreductase (Decarboxylating) Ec:1.1.1.42 (r0082)
   oxalatosuccinate(3-) + proton => 2-Oxoglutarate + Carbon dioxide  (cytosol)
   Genes: W9G_RS09920 or W9G_RS09910

Genes: W9G_RS09920, W9G_RS09910, W9G_RS05510, W9G_RS09275